Galactose metabolism in an organism or community that the file does not name
Subsystem of GEM_coregenes_L_reuteri_in_MRS (Wannesvb/2025_GEMS_syncom_vagina), a genome-scale metabolic model of an organism or community that the file does not name. It holds 4 reactions and 4 genes.
The model file names no subsystems; reactions are grouped by the subsystem or pathway that their identifiers have in BiGG, VMH, KEGG or MetaCyc, so a group may be only a fragment of its pathway.

- D-Galactose 6-phosphate <=> D-Tagatose 6-phosphate in the cytosol. Galactose-6-phosphate isomerase, no gene assigned. MetaNetX MNXR99928.
- Beta D-Galactose => D-Galactose in the cytosol. Aldose 1-epimerase (galactose) (EC 5.1.3.3), encoded by GCF_020023755_1_ASM2002375v1_protein_faa_WP_109883339_1 or GCF_023078415_1_ASM2307841v1_protein_faa_WP_003668868_1. Rhea 28675, 28676; MetaNetX MNXR99987.
- Alpha-D-Galactose 1-phosphate + H+ + UTP <=> Diphosphate + UDPgalactose in the cytosol. Galactose 1 phosphate uridylyltransferase (EC 2.7.7.10, 2.7.7.64), encoded by GCF_020784205_1_ASM2078420v1_protein_faa_WP_003675221_1. Rhea 14209, 14210; KEGG R00502; MetaNetX MNXR100014.
- H2O + Raffinose => D-Galactose + Sucrose in the cytosol. Raffinose galactohydrolase (EC 3.2.1.22), encoded by GCF_025189625_1_ASM2518962v1_protein_faa_WP_109883386_1. KEGG R01103, R06070; MetaNetX MNXR103419.